Exchange/demand reaction in Bacillus subtilis subsp subtilis str BAB 1
Subsystem of AGORA2 Bacillus subtilis subsp subtilis str BAB 1, a genome-scale metabolic model of Bacillus subtilis subsp subtilis str BAB 1, version 2.01. It holds 199 reactions and 116 genes.

1. Demand for ATP, Cytosolic (DM_atp_c_)
   ATP + Water => ADP + proton + hydrogenphosphate  (cytosol)
   MetaNetX MNXR892

2. DNA replication (dreplication)
   => DNA replication  (cytosol)
   Genes: unknown gene and I653_RS00010 and I653_RS11025 and I653_RS12180 and I653_RS13635 and unknown gene and I653_RS10815 and I653_RS00210 and I653_RS09410 and (I653_RS19890 or I653_RS17525) and I653_RS00030 and I653_RS11020 and I653_RS00005 and (I653_RS03470 or I653_RS19505) and I653_RS08140 and I653_RS09405 and I653_RS08255 and I653_RS00035 and I653_RS13760 and I653_RS00125 and I653_RS12010 and I653_RS08345 and I653_RS03475

3. Protein biosynthesis (pbiosynthesis)
   => Protein biosynthesis  (cytosol)
   Genes: I653_RS00775 and I653_RS00755 and I653_RS00710 and I653_RS05955 and I653_RS00765 and I653_RS18055 and I653_RS12105 and I653_RS12035 and I653_RS08535 and I653_RS12840 and I653_RS00635 and (I653_RS18645 or I653_RS13985) and I653_RS12915 and I653_RS13465 and I653_RS00245 and I653_RS00770 and I653_RS00665 and I653_RS03510 and I653_RS08305 and I653_RS00630 and I653_RS00830 and I653_RS19975 and I653_RS12030 and I653_RS13580 and I653_RS08280 and unknown gene and I653_RS10605 and (I653_RS04685 or I653_RS00760) and I653_RS00725 and I653_RS08150 and I653_RS00705 and I653_RS00780 and I653_RS00720 and I653_RS19885 and I653_RS13120 and (I653_RS17920 or I653_RS14485) and I653_RS00740 and I653_RS00690 and I653_RS00745 and I653_RS00700 and I653_RS00730 and I653_RS12175 and I653_RS08195 and I653_RS00695 and I653_RS14295 and I653_RS00090 and I653_RS08630 and I653_RS12920 and I653_RS00670 and I653_RS00840 and I653_RS00640 and I653_RS00475 and I653_RS00865 and I653_RS00715 and I653_RS00870 and I653_RS00785 and I653_RS00400 and I653_RS13980 and I653_RS13575 and I653_RS13460 and (I653_RS13620 or I653_RS18195) and I653_RS19895 and I653_RS13110 and I653_RS00590 and I653_RS03505 and I653_RS19675 and I653_RS20370 and I653_RS08000 and (I653_RS11330 or I653_RS20555 or I653_RS20010) and I653_RS00820 and I653_RS03500 and I653_RS00825 and I653_RS13185 and I653_RS00790 and I653_RS00575 and I653_RS00750 and I653_RS00735

4. RNA transcription (rtranscription)
   => RNA transcription  (cytosol)
   Genes: I653_RS00655 and I653_RS08250 and unknown gene and I653_RS08300 and I653_RS19610 and I653_RS19970 and I653_RS00650 and I653_RS00835 and I653_RS12005 and I653_RS10645 and unknown gene and I653_RS19615 and I653_RS08590

Boundary reactions, cytosol, leaves the system: 2-(Hydroxymethyl)phenol; 4-Hydroxy-benzyl alcohol; 5-deoxyribose; 5-Methylthio-D-ribose; Hydroquinone; Biotin; 5-Deoxyadenosine; teichuronic acid (GlcA + GalNac, 45 repeating unit).

Boundary reactions, cytosol, both ways: 4,5-dihydroxy-2,3-pentanedione; Produced biomass; Peptidoglycan polymer (n-1 subunits).

Boundary reactions, extracellular space, both ways: 1,2-Diacyl-sn-glycerol (dioctadecanoyl, n-C18:0); meso-2,6-Diaminoheptanedioate; 2-Dehydro-3-deoxy-D-gluconate; 2-Oxobutanoate; (3,4-dihydroxyphenyl)acetate; 3-Hydroxyphenylacetate; 4-Aminobutanoate; 5-Aminosalicylic Acid (Mesalamine); 7-Aminoclonazepam; L-cysteate(1-); Tyr-194 of apo-glycogenin protein (primer for glycogen synthesis); Acetate; N-Acetyl-5-Aminosalicylic Acid; N-acetyl-D-glucosamine; N-Acetylisoniazid; (R)-Acetoin; Adenosine; Adenosylcobalamin; 2-Oxoglutarate; D-alanine; L-alanine; L-alanyl-L-aspartate; L-alanyl-L-glutamine; L-alanyl-L-glutamate; L-alanylglycine; L-alanyl-L-histidine; L-alanyl-L-leucine; L-alanyl-L-threonine; Allantoin; 7-Amino Nitrozepam; L-arabinose; Arabinotriose; Arbutin; L-arginine; Arsenobetaine; L-asparagine; arsenite; arsenate; L-aspartate; (R)-3-hydroxybutyrate; R R 2 3 Butanediol; Biotin; butanesulfonate; benzoate; Benzamide; calcium(2+); Cob(I)alamin; Cob(II)alamin; Cadmium; cellobiose; L-cysteinylglycine; Chloramphenicol; Choline; Choline sulfate; Citrate; Chloride; Carbon dioxide; Co2+; L-Carnitine; chromate; cytosine; crotonobetaine; Cu2+; Clonazepam; Gemcitabine; 2,2-Difluorodeoxyuridine; 2-deoxy-D-ribose; ethanesulfonate; Fe2+; Fe3+; Ferrichrome; Formate; D-Fructose; Fumarate; D-Galactose; D-Galactarate; galactitol; D-Galacturonate; D-Glucosamine; gamma-butyrobetaine; D-glucose; D-gluconate; D-glucarate(2-); D-glucuronate; L-glutamine; L-glutamate; Glycine; Glycyl-L-asparagine; Glycyl-L-aspartate; glycine betaine; Glycerol; Glycerol 3-phosphate; Gly-Cys; Glycyl-L-glutamine; Glycyl-L-glutamate; glycogen, structure 2 (glycogenin-1,6-{7[1,4-Glc], 4[1,4-Glc]}); glycogen, structure 4 (glycogenin-1,6-{2[1,4-Glc], [1,4-Glc]}); glycogen, structure 5 (glycogenin-2[1,4-Glc]); Glycylleucine; Glycyl-L-methionine; Glycylphenylalanine; Glycylproline; Glycyl-L-tyrosine; Guanine; proton; Water; hexanesulfonate; Hg2+; Hypoxanthine; L-isoleucine; myo-inositol; Isethionic acid; Isoniazid; potassium; L-lactate; Lactulose; Lactose; L-leucine; L-lysine; L-malate; Maltose; Maltohexaose; maltotriose; D-Mannose; mannotriose (beta-1,4); Melibiose; methanol; D-Methionine; L-methionine; L-methionyl-L-alanine; L-methionine-R-sulfoxide; L-Methionine Sulfoxide; magnesium; Mn2+; D-Mannitol; Molybdate; 3-(n-Morpholino)Propanesulfonic Acid; Menaquinone 7; Menaquinone 8; methanesulfonate; Sodium; Nitrosochloramphenicol; Ammonium; Nitrite; Nitrate; Nitrazepam, Benzalin, Neozepam; O2; Ornithine; oxalate(2-); Lead.

Boundary reactions, extracellular space, both ways: pectins; Protoheme; hydrogenphosphate; Diphosphate; L-proline; Pyridoxamine; Pyridoxal; Pyridoxine; R406; R788 (Fostamatinib); Raffinose; D-ribose; Riboflavin; Salicin; D-glucitol; L-Sorbitol (iMM904); D-serine; L-serine; sulfate; starch, structure 1 (1,6-{7[1,4-Glc], 4[1,4-Glc]}); starch, structure 2 (1,6-{2[1,4-Glc], [1,4-Glc]}); Stachyose; Succinate; Sucrose; sulfoacetate; Taurine; Thiamin; Trehalose; L-tryptophan; uracil; L-valine; Xanthine; aldehydo-D-xylose; Zinc.